lane121s003953_shovill (franciscozorrilla/soil_auxo): Fatty acid synthesis
Organism: an organism or community that the file does not name
4 reactions and 8 genes.
The model file names no subsystems; reactions are grouped by the subsystem or pathway that their identifiers have in BiGG, VMH, KEGG or MetaCyc, so a group may be only a fragment of its pathway.

- Dodecanoyl-ACP (n-C12:0ACP) + 2 H+ + Malonyl-[acyl-carrier protein] + NADPH => Acyl carrier protein + CO2 + H2O + NADP+ + Cis-tetradec-7-enoyl-[acyl-carrier protein] (n-C14:1) in the cytosol. Fatty acid biosynthesis (n-C14:1), encoded by contig00016_70 or (contig00003_138 and contig00016_70). MetaNetX MNXR99417.
- Acetyl-CoA + 23 H+ + 8 Malonyl CoA + 16 NADPH => 8 CO2 + 9 CoA + 7 H2O + 16 NADP+ + Octadecanoate (n-C18:0) in the cytosol. B-ketoacyl synthetase (octadecanoate) (EC 2.3.1.41), encoded by (contig00002_415 and contig00002_416 and contig00010_35 and contig00013_100) or (contig00002_415 and contig00002_416 and contig00013_100 and contig00013_99 and contig00017_104). MetaNetX MNXR100911.
- Acetyl-CoA + 22 H+ + 8 Malonyl CoA + 15 NADPH => 8 CO2 + 9 CoA + 7 H2O + 15 NADP+ + Octadecenoate (n-C18:1) in the cytosol. B-ketoacyl synthetase (n-C18:1), encoded by (contig00002_415 and contig00002_416 and contig00010_35 and contig00013_100) or (contig00002_415 and contig00002_416 and contig00013_100 and contig00013_99 and contig00017_104). MetaNetX MNXR100915.
- Acetyl-CoA + 19 H+ + 7 Malonyl CoA + 13 NADPH => 7 CO2 + 8 CoA + 6 H2O + Hexadecenoate (n-C16:1) + 13 NADP+ in the cytosol. B-ketoacyl synthetase (n-C16:1), encoded by (contig00002_415 and contig00002_416 and contig00010_35 and contig00013_100) or (contig00002_415 and contig00002_416 and contig00013_100 and contig00013_99 and contig00017_104). MetaNetX MNXR100923.